# Cardiolipin Biosynthesis CL(10:0/20:0/a-21:0/a-21:0) (SMP0179013, PW180705)

Organism: Homo sapiens
Category: Metabolite Pathway / Metabolic

## Description
Cardiolipin (CL) is an important component of the inner mitochondrial membrane where it constitutes about 20% of the total lipid composition. It is essential for the optimal function of numerous enzymes that are involved in mitochondrial energy metabolism (Wikipedia). Cardiolipin biosynthesis occurs mainly in the mitochondria, but there also exists an alternative synthesis route for CDP-diacylglycerol that takes place in the endoplasmic reticulum. This second route may supplement this pathway. All membrane-localized enzymes are coloured dark green in the image. First, dihydroxyacetone phosphate (or glycerone phosphate) from glycolysis is used by the cytosolic enzyme glycerol-3-phosphate dehydrogenase [NAD(+)] to synthesize sn-glycerol 3-phosphate. Second, the mitochondrial outer membrane enzyme glycerol-3-phosphate acyltransferase esterifies an acyl-group to the sn-1 position of sn-glycerol 3-phosphate to form 1-acyl-sn-glycerol 3-phosphate (lysophosphatidic acid or LPA). Third, the enzyme 1-acyl-sn-glycerol-3-phosphate acyltransferase converts LPA into phosphatidic acid (PA or 1,2-diacyl-sn-glycerol 3-phosphate) by esterifying an acyl-group to the sn-2 position of the glycerol backbone. PA is then transferred to the inner mitochondrial membrane to continue cardiolipin synthesis. Fourth, magnesium-dependent phosphatidate cytidylyltransferase catalyzes the conversion of PA into CDP-diacylglycerol. Fifth, CDP-diacylglycerol--glycerol-3-phosphate 3-phosphatidyltransferase synthesizes phosphatidylglycerophosphate (PGP). Sixth, phosphatidylglycerophosphatase and protein-tyrosine phosphatase dephosphorylates PGP to form phosphatidylglycerol (PG). Last, cardiolipin synthase catalyzes the synthesis of cardiolipin by transferring a phosphatidyl group from a second CDP-diacylglycerol to PG. It requires a divalent metal cation cofactor.

## Proteins
Glycerol-3-phosphate dehydrogenase [NAD(+)], cytoplasmic (GPD1, P21695); 1-Acyl-sn-glycerol-3-phosphate acyltransferase epsilon (AGPAT5, Q9NUQ2); Phosphatidate cytidylyltransferase 2 (CDS2, O95674); CDP-diacylglycerol--glycerol-3-phosphate 3-phosphatidyltransferase, mitochondrial (PGS1, Q32NB8); Phosphatidylglycerophosphatase and protein-tyrosine phosphatase 1 (PTPMT1, Q8WUK0); Cardiolipin synthase (CRLS1, Q9UJA2); Glycerol-3-phosphate acyltransferase

## Genes in the diagram
GPAM

## Metabolites
CDP-DG(10:0/20:0); CDP-DG(a-21:0/a-21:0); Coenzyme A; Cytidine monophosphate; Cytidine triphosphate; Decanoyl-CoA; Dihydroxyacetone phosphate; Eicosanoyl-CoA; Glycerol 3-phosphate; Hydrogen Ion; LysoPA(10:0/0:0); NAD; NADH; PA(10:0/20:0); PG(16:0/16:0); PGP(10:0/20:0); Phosphate; Pyrophosphate; Water

## Reactions among these elements
1. Dihydroxyacetone phosphate + NADH => Glycerol 3-phosphate + NAD; catalyst: Glycerol-3-phosphate dehydrogenase [NAD(+)], cytoplasmic (GPD1)
2. Decanoyl-CoA + Glycerol 3-phosphate => Coenzyme A + LysoPA(10:0/0:0); catalyst: Glycerol-3-phosphate acyltransferase (GPAM), glycerol-3-phosphate acyltransferase
3. LysoPA(10:0/0:0) + Eicosanoyl-CoA => Coenzyme A + PA(10:0/20:0); catalyst: 1-Acyl-sn-glycerol-3-phosphate acyltransferase epsilon

## References
PMID 16678169, PMID 21173190, PMID 22409430, PMID 16460752, PMID 24549054, PMID 7772607, PMID 14702039, PMID 17974005